One subsystem of 1349827.3 (emmamglass/PATHGENN), a genome-scale metabolic model of Campylobacter jejuni subsp. jejuni M129: 6 reactions and 6 genes.
The model file names no subsystems; reactions are grouped by the subsystem or pathway that their identifiers have in BiGG, VMH, KEGG or MetaCyc, so a group may be only a fragment of its pathway.
The model names genes by KEGG entries, such as cjl:PJ17_04140. These are probably homologs, not this organism's own genes.

reaction | equation | compartment | EC | gene rule | PMID
Methenyltetrahydrofolate Cyclohydrolase | H+ + 10-Formyltetrahydrofolate <-> H2O + 5-10-Methenyltetrahydrofolate | cytosol | 3.5.4.9 | cjl:PJ17_04140 or pbk:Back11_04660 | -
N2-Formyl-N1-(5-phospho-D-ribosyl)glycinamide formyltransferase | N-Formyl-GAR + 2 H+ + Tetrahydrofolate <-> 5-10-Methenyltetrahydrofolate + GAR + H2O | cytosol | 2.1.2.2 | cji:CJSA_0177 | -
Methylenetetrahydrofolate Dehydrogenase (Nadp+) | NADPH + 5-10-Methenyltetrahydrofolate <-> NADP + 5-10-Methylenetetrahydrofolate | cytosol | 1.5.1.5 | cjl:PJ17_04140 or pbk:Back11_04660 | -
5-Methyltetrahydrofolate:Nad+ Oxidoreductase | NADH + H+ + 5-10-Methylenetetrahydrofolate <-> 5-Methyltetrahydrofolate + NAD | cytosol | 1.5.1.20 | cjl:PJ17_06140 | -
5,10-methylenetetrahydrofolate reductase (FADH)-(NADP) | NADPH + H+ + 5-10-Methylenetetrahydrofolate <-> NADP + 5-Methyltetrahydrofolate | cytosol | 1.5.1.20 | cjl:PJ17_06140 | -
10-Formyltetrahydrofolate:L-methionyl-tRNA N-formyltransferase | L-Methionyl-tRNA + 10-Formyltetrahydrofolate <-> N-Formylmethionyl-tRNA + H+ + Tetrahydrofolate | cytosol | 2.1.2.9 | exm:U719_10860 or cjs:CJS3_0097 | -

Subsystem: One carbon pool by folate